Pathway: Biosynthesis of amino acids - Microbulbifer agarilyticus
KEGG pathway maga01230
Organism: Microbulbifer agarilyticus (Prokaryotes > Bacteria > other Gammaproteobacteria > Microbulbifer)
Projected from a reference pathway through KEGG orthologs, so not all of it need apply to this organism.
Only part of this genome's gene assignments is listed here.
Class: Pathway map

This map presents a modular architecture of the biosynthesis pathways of twenty amino acids, which may be viewed as consisting of the core part and its extensions. The core part is the KEGG module for conversion of three-carbon compounds from glyceraldehyde-3P to pyruvate, together with the pathways around serine and glycine. This KEGG module is the most conserved one in the KEGG MODULE database and is found in almost all the completely sequenced genomes. The extensions are the pathways containing the reaction modules RM001, RM033, RM032, and RM002 for biosynthesis of branched-chain amino acids (left) and basic amino acids (bottom), and the pathways for biosynthesis of histidine and aromatic amino acids (top right). It is interesting to note that the so-called essential amino acids that cannot be synthesized in human and other organisms generally appear in these extensions. Furthermore, the bottom extension of basic amino acids appears to be most divergent containing multiple pathways for lysine biosynthesis and multiple gene sets for arginine biosynthesis.

## Valine/isoleucine biosynthesis, pyruvate => valine / 2-oxobutanoate => isoleucine (module M00019, complete in this genome)
1) Pyruvate => (S)-2-Acetolactate. (S)-2-Acetolactate + CO2 <=> 2 Pyruvate (R00226, EC 2.2.1.6). Catalysed by acetolactate synthase I/II/III large subunit: Mag101_02235, Mag101_11050, Mag101_14385; acetolactate synthase I/III small subunit: Mag101_14380.
2) (S)-2-Acetolactate <=> 3-Hydroxy-3-methyl-2-oxobutanoic acid (R05071, EC 1.1.1.86). Catalysed by ketol-acid reductoisomerase: Mag101_14375.
3) 3-Hydroxy-3-methyl-2-oxobutanoic acid => (R)-2,3-Dihydroxy-3-methylbutanoate. (R)-2,3-Dihydroxy-3-methylbutanoate + NADP+ <=> 3-Hydroxy-3-methyl-2-oxobutanoic acid + NADPH + H+ (R04440, EC 1.1.1.86). Catalysed by ketol-acid reductoisomerase: Mag101_14375.
- Alternative to steps 2-3: (S)-2-Acetolactate => (R)-2,3-Dihydroxy-3-methylbutanoate. (R)-2,3-Dihydroxy-3-methylbutanoate + NADP+ <=> (S)-2-Acetolactate + NADPH + H+ (R04439, EC 1.1.1.86). Catalysed by ketol-acid reductoisomerase: Mag101_14375.
4) (R)-2,3-Dihydroxy-3-methylbutanoate => 3-Methyl-2-oxobutanoic acid. (R)-2,3-Dihydroxy-3-methylbutanoate <=> 3-Methyl-2-oxobutanoic acid + H2O (R04441, EC 4.2.1.9). Catalysed by dihydroxy-acid dehydratase: Mag101_02520.
5) 3-Methyl-2-oxobutanoic acid <=> L-Valine. L-Valine + 2-Oxoglutarate <=> 3-Methyl-2-oxobutanoic acid + L-Glutamate (R01214, EC 2.6.1.42). Catalysed by branched-chain amino acid aminotransferase: Mag101_02560, Mag101_14140.
6) New starting compound: 2-Oxobutanoate => (S)-2-Aceto-2-hydroxybutanoate. Pyruvate + 2-Oxobutanoate <=> (S)-2-Aceto-2-hydroxybutanoate + CO2 (R08648, EC 2.2.1.6). Catalysed by acetolactate synthase I/II/III large subunit: Mag101_02235, Mag101_11050, Mag101_14385; acetolactate synthase I/III small subunit: Mag101_14380.
7) (S)-2-Aceto-2-hydroxybutanoate <=> (R)-3-Hydroxy-3-methyl-2-oxopentanoate (R05069, EC 1.1.1.86). Catalysed by ketol-acid reductoisomerase: Mag101_14375.
8) (R)-3-Hydroxy-3-methyl-2-oxopentanoate => (R)-2,3-Dihydroxy-3-methylpentanoate. (R)-2,3-Dihydroxy-3-methylpentanoate + NADP+ <=> (R)-3-Hydroxy-3-methyl-2-oxopentanoate + NADPH + H+ (R05068, EC 1.1.1.86). Catalysed by ketol-acid reductoisomerase: Mag101_14375.
9) (R)-2,3-Dihydroxy-3-methylpentanoate => (S)-3-Methyl-2-oxopentanoic acid. (R)-2,3-Dihydroxy-3-methylpentanoate <=> (S)-3-Methyl-2-oxopentanoic acid + H2O (R05070, EC 4.2.1.9). Catalysed by dihydroxy-acid dehydratase: Mag101_02520.
10) (S)-3-Methyl-2-oxopentanoic acid <=> L-Isoleucine. L-Isoleucine + 2-Oxoglutarate <=> (S)-3-Methyl-2-oxopentanoic acid + L-Glutamate (R02199, EC 2.6.1.42). Catalysed by branched-chain amino acid aminotransferase: Mag101_02560, Mag101_14140.

## Lysine biosynthesis, succinyl-DAP pathway, aspartate => lysine (module M00016, complete in this genome)
1) L-Aspartate => 4-Phospho-L-aspartate. ATP + L-Aspartate <=> ADP + 4-Phospho-L-aspartate (R00480, EC 2.7.2.4). Catalysed by aspartate kinase: Mag101_03260, Mag101_12165.
2) 4-Phospho-L-aspartate => L-Aspartate 4-semialdehyde. L-Aspartate 4-semialdehyde + Orthophosphate + NADP+ <=> 4-Phospho-L-aspartate + NADPH + H+ (R02291, EC 1.2.1.11). Catalysed by aspartate-semialdehyde dehydrogenase: Mag101_11635, Mag101_11640.
3) L-Aspartate 4-semialdehyde => (2S,4S)-4-Hydroxy-2,3,4,5-tetrahydrodipicolinate. L-Aspartate 4-semialdehyde + Pyruvate <=> (2S,4S)-4-Hydroxy-2,3,4,5-tetrahydrodipicolinate + H2O (R10147, EC 4.3.3.7). Catalysed by 4-hydroxy-tetrahydrodipicolinate synthase: Mag101_13695.
4) (2S,4S)-4-Hydroxy-2,3,4,5-tetrahydrodipicolinate => 2,3,4,5-Tetrahydrodipicolinate. 2,3,4,5-Tetrahydrodipicolinate + NAD+ + H2O <=> (2S,4S)-4-Hydroxy-2,3,4,5-tetrahydrodipicolinate + NADH + H+ (R04198, EC 1.17.1.8). Catalysed by 4-hydroxy-tetrahydrodipicolinate reductase: Mag101_03615. Alternatively: 2,3,4,5-Tetrahydrodipicolinate + NADP+ + H2O <=> (2S,4S)-4-Hydroxy-2,3,4,5-tetrahydrodipicolinate + NADPH + H+ (R04199, EC 1.17.1.8). Catalysed by 4-hydroxy-tetrahydrodipicolinate reductase: Mag101_03615.
5) 2,3,4,5-Tetrahydrodipicolinate => N-Succinyl-2-L-amino-6-oxoheptanedioate. Succinyl-CoA + 2,3,4,5-Tetrahydrodipicolinate + H2O <=> CoA + N-Succinyl-2-L-amino-6-oxoheptanedioate (R04365, EC 2.3.1.117). Catalysed by 2,3,4,5-tetrahydropyridine-2,6-dicarboxylate N-succinyltransferase: Mag101_10875.
6) N-Succinyl-2-L-amino-6-oxoheptanedioate => N-Succinyl-LL-2,6-diaminoheptanedioate. N-Succinyl-LL-2,6-diaminoheptanedioate + 2-Oxoglutarate <=> N-Succinyl-2-L-amino-6-oxoheptanedioate + L-Glutamate (R04475, EC 2.6.1.17). Catalysed by acetylornithine/N-succinyldiaminopimelate aminotransferase: Mag101_11760; N-succinyldiaminopimelate aminotransferase: Mag101_10860.
7) N-Succinyl-LL-2,6-diaminoheptanedioate => LL-2,6-Diaminoheptanedioate. N-Succinyl-LL-2,6-diaminoheptanedioate + H2O <=> Succinate + LL-2,6-Diaminoheptanedioate (R02734, EC 3.5.1.18). Catalysed by succinyl-diaminopimelate desuccinylase: Mag101_10880.
8) LL-2,6-Diaminoheptanedioate <=> meso-2,6-Diaminoheptanedioate (R02735, EC 5.1.1.7). Catalysed by diaminopimelate epimerase: Mag101_01050.
9) meso-2,6-Diaminoheptanedioate => L-Lysine. meso-2,6-Diaminoheptanedioate <=> L-Lysine + CO2 (R00451, EC 4.1.1.20). Catalysed by diaminopimelate decarboxylase: Mag101_01055.

## Shikimate pathway, phosphoenolpyruvate + erythrose-4P => chorismate (module M00022, complete in this genome)
1) Phosphoenolpyruvate + D-Erythrose 4-phosphate => 2-Dehydro-3-deoxy-D-arabino-heptonate 7-phosphate. Phosphoenolpyruvate + D-Erythrose 4-phosphate + H2O <=> 2-Dehydro-3-deoxy-D-arabino-heptonate 7-phosphate + Orthophosphate (R01826, EC 2.5.1.54). Catalysed by 3-deoxy-7-phosphoheptulonate synthase: Mag101_09105, Mag101_09445.
2) 2-Dehydro-3-deoxy-D-arabino-heptonate 7-phosphate => 3-Dehydroquinate. 2-Dehydro-3-deoxy-D-arabino-heptonate 7-phosphate <=> 3-Dehydroquinate + Orthophosphate (R03083, EC 4.2.3.4). Catalysed by 3-dehydroquinate synthase: Mag101_01385.
3) 3-Dehydroquinate => 3-Dehydroshikimate. 3-Dehydroquinate <=> 3-Dehydroshikimate + H2O (R03084, EC 4.2.1.10). Catalysed by 3-dehydroquinate dehydratase II: Mag101_15785.
4) 3-Dehydroshikimate => Shikimate. Shikimate + NADP+ <=> 3-Dehydroshikimate + NADPH + H+ (R02413, EC 1.1.1.25). Catalysed by shikimate dehydrogenase: Mag101_00130.
5) Shikimate => Shikimate 3-phosphate. ATP + Shikimate <=> ADP + Shikimate 3-phosphate (R02412, EC 2.7.1.71). Catalysed by shikimate kinase: aroK (Mag101_01380), Mag101_10285.
6) Shikimate 3-phosphate => 5-O-(1-Carboxyvinyl)-3-phosphoshikimate. Phosphoenolpyruvate + Shikimate 3-phosphate <=> Orthophosphate + 5-O-(1-Carboxyvinyl)-3-phosphoshikimate (R03460, EC 2.5.1.19). Catalysed by cyclohexadieny/prephenate dehydrogenase / 3-phosphoshikimate 1-carboxyvinyltransferase: Mag101_10150.
7) 5-O-(1-Carboxyvinyl)-3-phosphoshikimate => Chorismate. 5-O-(1-Carboxyvinyl)-3-phosphoshikimate <=> Chorismate + Orthophosphate (R01714, EC 4.2.3.5). Catalysed by chorismate synthase: Mag101_11670.

## Histidine biosynthesis, PRPP => histidine (module M00026, complete in this genome)
1) 5-Phospho-alpha-D-ribose 1-diphosphate => 1-(5-Phospho-D-ribosyl)-ATP. 1-(5-Phospho-D-ribosyl)-ATP + Diphosphate <=> ATP + 5-Phospho-alpha-D-ribose 1-diphosphate (R01071, EC 2.4.2.17). Catalysed by ATP phosphoribosyltransferase: Mag101_13435; ATP phosphoribosyltransferase regulatory subunit: Mag101_01490.
2) 1-(5-Phospho-D-ribosyl)-ATP => Phosphoribosyl-AMP. 1-(5-Phospho-D-ribosyl)-ATP + H2O <=> Phosphoribosyl-AMP + Diphosphate (R04035, EC 3.6.1.31). Catalysed by phosphoribosyl-ATP pyrophosphohydrolase: Mag101_16980.
3) Phosphoribosyl-AMP => 5-(5-Phospho-D-ribosylaminoformimino)-1-(5-phosphoribosyl)-imidazole-4-carboxamide. Phosphoribosyl-AMP + H2O <=> 5-(5-Phospho-D-ribosylaminoformimino)-1-(5-phosphoribosyl)-imidazole-4-carboxamide (R04037, EC 3.5.4.19). Catalysed by phosphoribosyl-AMP cyclohydrolase: hisI (Mag101_16985).
4) 5-(5-Phospho-D-ribosylaminoformimino)-1-(5-phosphoribosyl)-imidazole-4-carboxamide <=> N-(5'-Phospho-D-1'-ribulosylformimino)-5-amino-1-(5''-phospho-D-ribosyl)-4-imidazolecarboxamide (R04640, EC 5.3.1.16). Catalysed by phosphoribosylformimino-5-aminoimidazole carboxamide ribotide isomerase: Mag101_16450.
5) N-(5'-Phospho-D-1'-ribulosylformimino)-5-amino-1-(5''-phospho-D-ribosyl)-4-imidazolecarboxamide => D-erythro-1-(Imidazol-4-yl)glycerol 3-phosphate. N-(5'-Phospho-D-1'-ribulosylformimino)-5-amino-1-(5''-phospho-D-ribosyl)-4-imidazolecarboxamide + L-Glutamine <=> D-erythro-1-(Imidazol-4-yl)glycerol 3-phosphate + 1-(5'-Phosphoribosyl)-5-amino-4-imidazolecarboxamide + L-Glutamate (R04558, EC 4.3.2.10). Catalysed by imidazole glycerol-phosphate synthase subunit HisF: Mag101_16445; imidazole glycerol-phosphate synthase subunit HisH: Mag101_16455.
6) D-erythro-1-(Imidazol-4-yl)glycerol 3-phosphate => 3-(Imidazol-4-yl)-2-oxopropyl phosphate. D-erythro-1-(Imidazol-4-yl)glycerol 3-phosphate <=> 3-(Imidazol-4-yl)-2-oxopropyl phosphate + H2O (R03457, EC 4.2.1.19). Catalysed by imidazoleglycerol-phosphate dehydratase: Mag101_16460.
7) 3-(Imidazol-4-yl)-2-oxopropyl phosphate => L-Histidinol phosphate. L-Histidinol phosphate + 2-Oxoglutarate <=> 3-(Imidazol-4-yl)-2-oxopropyl phosphate + L-Glutamate (R03243, EC 2.6.1.9). Catalysed by histidinol-phosphate aminotransferase: Mag101_03205, Mag101_15915.
8) L-Histidinol phosphate => L-Histidinol. Reaction R03013.
9) L-Histidinol => L-Histidinal. L-Histidinol + NAD+ <=> L-Histidinal + NADH + H+ (R03012, EC 1.1.1.23). Catalysed by histidinol dehydrogenase: Mag101_13430.
10) L-Histidinal => L-Histidine. L-Histidinal + H2O + NAD+ <=> L-Histidine + NADH + H+ (R01163, EC 1.1.1.23). Catalysed by histidinol dehydrogenase: Mag101_13430.

## Tryptophan biosynthesis, chorismate => tryptophan (module M00023, complete in this genome)
1) Chorismate => Anthranilate. Chorismate + Ammonia <=> Anthranilate + Pyruvate + H2O (R00985, EC 4.1.3.27). Catalysed by anthranilate synthase component I: Mag101_02115; anthranilate synthase component II: Mag101_02125. Alternatively: Chorismate + L-Glutamine <=> Anthranilate + Pyruvate + L-Glutamate (R00986, EC 4.1.3.27). Catalysed by anthranilate synthase component I: Mag101_02115; anthranilate synthase component II: Mag101_02125.
2) Anthranilate => N-(5-Phospho-D-ribosyl)anthranilate. N-(5-Phospho-D-ribosyl)anthranilate + Diphosphate <=> Anthranilate + 5-Phospho-alpha-D-ribose 1-diphosphate (R01073, EC 2.4.2.18). Catalysed by anthranilate phosphoribosyltransferase: Mag101_02130.
3) N-(5-Phospho-D-ribosyl)anthranilate <=> 1-(2-Carboxyphenylamino)-1-deoxy-D-ribulose 5-phosphate (R03509, EC 5.3.1.24). Catalysed by phosphoribosylanthranilate isomerase: Mag101_11620.
4) 1-(2-Carboxyphenylamino)-1-deoxy-D-ribulose 5-phosphate => Indoleglycerol phosphate. 1-(2-Carboxyphenylamino)-1-deoxy-D-ribulose 5-phosphate <=> Indoleglycerol phosphate + CO2 + H2O (R03508, EC 4.1.1.48). Catalysed by indole-3-glycerol phosphate synthase: trpC (Mag101_02135).
5) Indoleglycerol phosphate => L-Tryptophan. L-Serine + Indoleglycerol phosphate <=> L-Tryptophan + D-Glyceraldehyde 3-phosphate + H2O (R02722, EC 4.2.1.20). Catalysed by tryptophan synthase alpha chain: Mag101_11610; tryptophan synthase beta chain: Mag101_11615.

## Glycolysis, core module involving three-carbon compounds (module M00002, complete in this genome)
1) Glycerone phosphate <=> D-Glyceraldehyde 3-phosphate. D-Glyceraldehyde 3-phosphate <=> Glycerone phosphate (R01015, EC 5.3.1.1). Catalysed by triosephosphate isomerase (TIM): Mag101_03850.
2) D-Glyceraldehyde 3-phosphate <=> 3-Phospho-D-glyceroyl phosphate. D-Glyceraldehyde 3-phosphate + Orthophosphate + NAD+ <=> 3-Phospho-D-glyceroyl phosphate + NADH + H+ (R01061, EC 1.2.1.12). Catalysed by glyceraldehyde 3-phosphate dehydrogenase (phosphorylating): Mag101_04480, Mag101_07760.
3) 3-Phospho-D-glyceroyl phosphate <=> 3-Phospho-D-glycerate. ATP + 3-Phospho-D-glycerate <=> ADP + 3-Phospho-D-glyceroyl phosphate (R01512, EC 2.7.2.3). Catalysed by phosphoglycerate kinase: Mag101_15860.
4) 3-Phospho-D-glycerate <=> 2-Phospho-D-glycerate. 2-Phospho-D-glycerate <=> 3-Phospho-D-glycerate (R01518, EC 5.4.2.12). Catalysed by 2,3-bisphosphoglycerate-independent phosphoglycerate mutase: Mag101_16425.
5) 2-Phospho-D-glycerate <=> Phosphoenolpyruvate. 2-Phospho-D-glycerate <=> Phosphoenolpyruvate + H2O (R00658, EC 4.2.1.11). Catalysed by enolase 1/2/3: Mag101_05440, Mag101_05895.
6) Phosphoenolpyruvate => Pyruvate. ATP + Pyruvate <=> ADP + Phosphoenolpyruvate (R00200, EC 2.7.1.40). Catalysed by pyruvate kinase: Mag101_03895, Mag101_04485.

## Ornithine biosynthesis, glutamate => ornithine (module M00028, complete in this genome)
1) L-Glutamate => N-Acetyl-L-glutamate. Acetyl-CoA + L-Glutamate <=> CoA + N-Acetyl-L-glutamate (R00259, EC 2.3.1.1). Catalysed by glutamate N-acetyltransferase / amino-acid N-acetyltransferase: Mag101_13210; amino-acid N-acetyltransferase: Mag101_02525.
2) N-Acetyl-L-glutamate => N-Acetyl-L-glutamate 5-phosphate. ATP + N-Acetyl-L-glutamate <=> ADP + N-Acetyl-L-glutamate 5-phosphate (R02649, EC 2.7.2.8). Catalysed by acetylglutamate kinase: Mag101_17225.
3) N-Acetyl-L-glutamate 5-phosphate => N-Acetyl-L-glutamate 5-semialdehyde. N-Acetyl-L-glutamate 5-semialdehyde + Orthophosphate + NADP+ <=> N-Acetyl-L-glutamate 5-phosphate + NADPH + H+ (R03443, EC 1.2.1.38). Catalysed by N-acetyl-gamma-glutamyl-phosphate reductase: Mag101_15710.
4) N-Acetyl-L-glutamate 5-semialdehyde => N-Acetylornithine. N-Acetylornithine + 2-Oxoglutarate <=> N-Acetyl-L-glutamate 5-semialdehyde + L-Glutamate (R02283, EC 2.6.1.11). Catalysed by acetylornithine/N-succinyldiaminopimelate aminotransferase: Mag101_11760.
5) N-Acetylornithine => L-Ornithine. N-Acetylornithine + L-Glutamate <=> L-Ornithine + N-Acetyl-L-glutamate (R02282, EC 2.3.1.35). Catalysed by glutamate N-acetyltransferase / amino-acid N-acetyltransferase: Mag101_13210.

## Pentose phosphate pathway, non-oxidative phase, fructose-6P => ribose-5P (module M00007, complete in this genome)
1) D-Fructose 6-phosphate + D-Glyceraldehyde 3-phosphate <=> D-Erythrose 4-phosphate + D-Xylulose 5-phosphate (R01067, EC 2.2.1.1). Catalysed by transketolase: Mag101_15955.
2) D-Erythrose 4-phosphate + D-Fructose 6-phosphate <=> Sedoheptulose 7-phosphate + D-Glyceraldehyde 3-phosphate. Sedoheptulose 7-phosphate + D-Glyceraldehyde 3-phosphate <=> D-Erythrose 4-phosphate + D-Fructose 6-phosphate (R08575, EC 2.2.1.2). Catalysed by transaldolase: Mag101_00805, Mag101_04185.
3) Sedoheptulose 7-phosphate + D-Glyceraldehyde 3-phosphate <=> D-Ribose 5-phosphate + D-Xylulose 5-phosphate (R01641, EC 2.2.1.1). Catalysed by transketolase: Mag101_15955.
4) D-Xylulose 5-phosphate <=> D-Ribulose 5-phosphate. D-Ribulose 5-phosphate <=> D-Xylulose 5-phosphate (R01529, EC 5.1.3.1). Catalysed by ribulose-phosphate 3-epimerase: Mag101_02110.
5) D-Ribulose 5-phosphate <=> D-Ribose 5-phosphate. D-Ribose 5-phosphate <=> D-Ribulose 5-phosphate (R01056, EC 5.3.1.6). Catalysed by ribose 5-phosphate isomerase A: Mag101_02340.

## Serine biosynthesis, glycerate-3P => serine (module M00020, complete in this genome)
1) 3-Phospho-D-glycerate <=> 3-Phosphonooxypyruvate. 3-Phospho-D-glycerate + NAD+ <=> 3-Phosphonooxypyruvate + NADH + H+ (R01513, EC 1.1.1.95). Catalysed by D-3-phosphoglycerate dehydrogenase / 2-oxoglutarate reductase: Mag101_15840.
2) 3-Phosphonooxypyruvate <=> O-Phospho-L-serine. O-Phospho-L-serine + 2-Oxoglutarate <=> 3-Phosphonooxypyruvate + L-Glutamate (R04173, EC 2.6.1.52). Catalysed by phosphoserine aminotransferase: Mag101_10160.
3) O-Phospho-L-serine => L-Serine. O-Phospho-L-serine + H2O <=> L-Serine + Orthophosphate (R00582, EC 3.1.3.3). Catalysed by phosphoserine phosphatase: Mag101_16335.

## Citrate cycle, first carbon oxidation, oxaloacetate => 2-oxoglutarate (module M00010, complete in this genome)
1) Oxaloacetate + Acetyl-CoA => Citrate. Citrate + CoA <=> Acetyl-CoA + H2O + Oxaloacetate (R00351, EC 2.3.3.1, 2.3.3.5). Catalysed by citrate synthase: Mag101_05095; 2-methylcitrate synthase: Mag101_07860.
2) Citrate => Isocitrate. Citrate <=> cis-Aconitate + H2O (R01325, EC 4.2.1.3). Catalysed by aconitate hydratase 2 / 2-methylisocitrate dehydratase: Mag101_07145. Then: Isocitrate <=> cis-Aconitate + H2O (R01900, EC 4.2.1.3). Catalysed by aconitate hydratase 2 / 2-methylisocitrate dehydratase: Mag101_07145. Alternatively: Citrate <=> Isocitrate (R01324, EC 4.2.1.3). Catalysed by aconitate hydratase 2 / 2-methylisocitrate dehydratase: Mag101_07145.
3) Isocitrate => 2-Oxoglutarate. Isocitrate + NADP+ <=> Oxalosuccinate + NADPH + H+ (R01899, EC 1.1.1.42). Catalysed by isocitrate dehydrogenase: Mag101_08635. Then: Oxalosuccinate <=> 2-Oxoglutarate + CO2 (R00268, EC 1.1.1.42). Catalysed by isocitrate dehydrogenase: Mag101_08635. Alternatively: Isocitrate + NADP+ <=> 2-Oxoglutarate + CO2 + NADPH + H+ (R00267, EC 1.1.1.42). Catalysed by isocitrate dehydrogenase: Mag101_08635.

## Proline biosynthesis, glutamate => proline (module M00015, complete in this genome)
1) L-Glutamate => L-Glutamyl 5-phosphate. ATP + L-Glutamate <=> ADP + L-Glutamyl 5-phosphate (R00239, EC 2.7.2.11). Catalysed by glutamate 5-kinase: Mag101_14525.
2) L-Glutamyl 5-phosphate => L-Glutamate 5-semialdehyde. L-Glutamate 5-semialdehyde + Orthophosphate + NADP+ <=> L-Glutamyl 5-phosphate + NADPH + H+ (R03313, EC 1.2.1.41). Catalysed by glutamate-5-semialdehyde dehydrogenase: Mag101_04695.
3) L-Glutamate 5-semialdehyde => (S)-1-Pyrroline-5-carboxylate. L-Glutamate 5-semialdehyde <=> (S)-1-Pyrroline-5-carboxylate + H2O (R03314). Non-enzymatic.
4) (S)-1-Pyrroline-5-carboxylate => L-Proline. L-Proline + NADP+ <=> (S)-1-Pyrroline-5-carboxylate + NADPH + H+ (R01251, EC 1.5.1.2). Catalysed by pyrroline-5-carboxylate reductase: Mag101_01125.

## Arginine biosynthesis, ornithine => arginine (module M00844, complete in this genome)
1) Carbamoyl phosphate + L-Ornithine => L-Citrulline. Carbamoyl phosphate + L-Ornithine <=> Orthophosphate + L-Citrulline (R01398, EC 2.1.3.3). Catalysed by ornithine carbamoyltransferase: Mag101_11765.
2) L-Citrulline + L-Aspartate => N-(L-Arginino)succinate. ATP + L-Citrulline + L-Aspartate <=> AMP + Diphosphate + N-(L-Arginino)succinate (R01954, EC 6.3.4.5). Catalysed by argininosuccinate synthase: Mag101_12075.
3) N-(L-Arginino)succinate => L-Arginine + Fumarate. N-(L-Arginino)succinate <=> Fumarate + L-Arginine (R01086, EC 4.3.2.1). Catalysed by argininosuccinate lyase: Mag101_01075.

## Cysteine biosynthesis, serine => cysteine (module M00021, complete in this genome)
1) L-Serine => O-Acetyl-L-serine. L-Serine + Acetyl-CoA <=> O-Acetyl-L-serine + CoA (R00586, EC 2.3.1.30). Catalysed by serine O-acetyltransferase: Mag101_13595, Mag101_16280.
2) O-Acetyl-L-serine + Hydrogen sulfide => L-Cysteine. O-Acetyl-L-serine + Hydrogen sulfide <=> L-Cysteine + Acetate (R00897, EC 2.5.1.47). Catalysed by cysteine synthase: Mag101_16750.

## Methionine biosynthesis, aspartate => homoserine => methionine (module M00017, partly present)
1) L-Aspartate => 4-Phospho-L-aspartate. Reaction R00480 (Mag101_03260, Mag101_12165), as in step 1 of module M00016.
2) 4-Phospho-L-aspartate => L-Aspartate 4-semialdehyde. Reaction R02291 (Mag101_11635, Mag101_11640), as in step 2 of module M00016.
3) L-Aspartate 4-semialdehyde => L-Homoserine. L-Homoserine + NAD+ <=> L-Aspartate 4-semialdehyde + NADH + H+ (R01773, EC 1.1.1.3). Catalysed by homoserine dehydrogenase: Mag101_10730. Alternatively: L-Homoserine + NADP+ <=> L-Aspartate 4-semialdehyde + NADPH + H+ (R01775, EC 1.1.1.3). Catalysed by homoserine dehydrogenase: Mag101_10730.
4) L-Homoserine => O-Succinyl-L-homoserine. Succinyl-CoA + L-Homoserine <=> CoA + O-Succinyl-L-homoserine (R01777, EC 2.3.1.46). Catalysed by homoserine O-acetyltransferase/O-succinyltransferase: Mag101_01140.
5) O-Succinyl-L-homoserine => L-Cystathionine. Reaction R03260.
6) From the product of step 3: L-Homoserine => O-Phospho-L-homoserine. Reaction R01771.
7) O-Phospho-L-homoserine => L-Cystathionine. Reaction R13363.
8) L-Cystathionine => L-Homocysteine. Reaction R01286.
9) L-Homocysteine => L-Methionine. 5-Methyltetrahydrofolate + L-Homocysteine <=> Tetrahydrofolate + L-Methionine (R00946, EC 2.1.1.13). Catalysed by 5-methyltetrahydrofolate--homocysteine methyltransferase: Mag101_09140. Alternatively: 5-Methyltetrahydropteroyltri-L-glutamate + L-Homocysteine <=> Tetrahydropteroyltri-L-glutamate + L-Methionine (R04405, EC 2.1.1.14). Catalysed by 5-methyltetrahydropteroyltriglutamate--homocysteine methyltransferase: Mag101_04360, Mag101_09680.

## Isoleucine biosynthesis, pyruvate => 2-oxobutanoate (module M00535, partly present)
1) Pyruvate => (R)-2-Methylmalate. Reaction R07399.
2) (R)-2-Methylmalate => 2-Methylmaleate. (R)-2-Methylmalate <=> 2-Methylmaleate + H2O (R03896, EC 4.2.1.35). Catalysed by 3-isopropylmalate/(R)-2-methylmalate dehydratase large subunit: Mag101_09970, Mag101_11655; 3-isopropylmalate/(R)-2-methylmalate dehydratase small subunit: Mag101_09965, Mag101_11650.
3) 2-Methylmaleate => D-erythro-3-Methylmalate. 2-Methylmaleate + H2O <=> D-erythro-3-Methylmalate (R03898, EC 4.2.1.35). Catalysed by 3-isopropylmalate/(R)-2-methylmalate dehydratase large subunit: Mag101_09970, Mag101_11655; 3-isopropylmalate/(R)-2-methylmalate dehydratase small subunit: Mag101_09965, Mag101_11650.
4) D-erythro-3-Methylmalate => 2-Oxobutanoate. 2-Oxobutanoate + CO2 + NADH + H+ <=> D-erythro-3-Methylmalate + NAD+ (R00994, EC 1.1.1.85). Catalysed by 3-isopropylmalate dehydrogenase: Mag101_11645.

## Tyrosine biosynthesis, chorismate => arogenate => tyrosine (module M00040, partly present)
1) Chorismate <=> Prephenate (R01715, EC 5.4.99.5). Catalysed by chorismate mutase / prephenate dehydratase: Mag101_10155.
2) Prephenate => L-Arogenate. Reaction R01731.
3) L-Arogenate => L-Tyrosine. L-Arogenate + NAD+ <=> L-Tyrosine + CO2 + NADH + H+ (R00732, EC 1.3.1.43). Catalysed by cyclohexadieny/prephenate dehydrogenase / 3-phosphoshikimate 1-carboxyvinyltransferase: Mag101_10150.

## Formaldehyde assimilation, ribulose monophosphate pathway (module M00345, partly present)
1) D-Ribulose 5-phosphate + Formaldehyde <=> D-arabino-Hex-3-ulose 6-phosphate. Reaction R05338.
2) D-arabino-Hex-3-ulose 6-phosphate <=> D-Fructose 6-phosphate. Reaction R05339.
3) D-Fructose 6-phosphate <=> D-Fructose 1,6-bisphosphate. ATP + D-Fructose 6-phosphate <=> ADP + D-Fructose 1,6-bisphosphate (R00756, EC 2.7.1.11). Catalysed by ATP-dependent phosphofructokinase / diphosphate-dependent phosphofructokinase: Mag101_13540.
4) D-Fructose 1,6-bisphosphate <=> D-Glyceraldehyde 3-phosphate. D-Fructose 1,6-bisphosphate <=> Glycerone phosphate + D-Glyceraldehyde 3-phosphate (R01068, EC 4.1.2.13). Catalysed by fructose-bisphosphate aldolase, class II: Mag101_15855.

## Further reactions
- L-Threonine => 2-Oxobutanoate. L-Threonine <=> 2-Oxobutanoate + Ammonia (R00996, EC 4.3.1.19). Catalysed by threonine dehydratase: Mag101_02345, Mag101_11985.
- L-Methionine => S-Adenosyl-L-methionine. Orthophosphate + Diphosphate + S-Adenosyl-L-methionine <=> ATP + L-Methionine + H2O (R00177, EC 2.5.1.6). Catalysed by S-adenosylmethionine synthetase: Mag101_09705, Mag101_15965.
- O-Phospho-L-homoserine => L-Threonine. O-Phospho-L-homoserine + H2O <=> L-Threonine + Orthophosphate (R01466, EC 4.2.3.1). Catalysed by threonine synthase: Mag101_10725.
- Prephenate => Phenylpyruvate. Prephenate <=> Phenylpyruvate + H2O + CO2 (R01373, EC 4.2.1.51). Catalysed by chorismate mutase / prephenate dehydratase: Mag101_10155.
- Phenylpyruvate => L-Phenylalanine. L-Phenylalanine + 2-Oxoglutarate <=> Phenylpyruvate + L-Glutamate (R00694, EC 2.6.1.1, 2.6.1.9). Catalysed by aspartate aminotransferase: Mag101_09450; histidinol-phosphate aminotransferase: Mag101_03205, Mag101_15915.
- Prephenate => 3-(4-Hydroxyphenyl)pyruvate. Prephenate + NAD+ <=> 3-(4-Hydroxyphenyl)pyruvate + CO2 + NADH + H+ (R01728, EC 1.3.1.12). Catalysed by cyclohexadieny/prephenate dehydrogenase / 3-phosphoshikimate 1-carboxyvinyltransferase: Mag101_10150.
- 3-(4-Hydroxyphenyl)pyruvate => L-Tyrosine. L-Tyrosine + 2-Oxoglutarate <=> 3-(4-Hydroxyphenyl)pyruvate + L-Glutamate (R00734, EC 2.6.1.1, 2.6.1.9). Catalysed by aspartate aminotransferase: Mag101_09450; histidinol-phosphate aminotransferase: Mag101_03205, Mag101_15915.
- L-Arogenate => L-Phenylalanine. L-Arogenate <=> L-Phenylalanine + H2O + CO2 (R00691, EC 4.2.1.51). Catalysed by chorismate mutase / prephenate dehydratase: Mag101_10155.
- D-Ribose 5-phosphate => 5-Phospho-alpha-D-ribose 1-diphosphate. ATP + D-Ribose 5-phosphate <=> AMP + 5-Phospho-alpha-D-ribose 1-diphosphate (R01049, EC 2.7.6.1). Catalysed by ribose-phosphate pyrophosphokinase: Mag101_04550.
- L-Aspartate 4-semialdehyde => L-2,4-Diaminobutanoate. L-Glutamate + L-Aspartate 4-semialdehyde <=> 2-Oxoglutarate + L-2,4-Diaminobutanoate (R06977, EC 2.6.1.76). Catalysed by diaminobutyrate-2-oxoglutarate transaminase: Mag101_03250.
- 3-Methyl-2-oxobutanoic acid => alpha-Isopropylmalate. alpha-Isopropylmalate + CoA <=> Acetyl-CoA + 3-Methyl-2-oxobutanoic acid + H2O (R01213, EC 2.3.3.13). Catalysed by 2-isopropylmalate synthase: Mag101_14335.
- alpha-Isopropylmalate => (2R,3S)-3-Isopropylmalate. (2R,3S)-3-Isopropylmalate <=> alpha-Isopropylmalate (R10170, EC 4.2.1.33). Catalysed by 3-isopropylmalate/(R)-2-methylmalate dehydratase large subunit: Mag101_09970, Mag101_11655; 3-isopropylmalate/(R)-2-methylmalate dehydratase small subunit: Mag101_09965, Mag101_11650.
- (2R,3S)-3-Isopropylmalate => 4-Methyl-2-oxopentanoate. (2R,3S)-3-Isopropylmalate + NAD+ <=> 4-Methyl-2-oxopentanoate + CO2 + NADH + H+ (R10052, EC 1.1.1.85). Catalysed by 3-isopropylmalate dehydrogenase: Mag101_11645.
- L-Aspartate <=> Oxaloacetate. L-Aspartate + 2-Oxoglutarate <=> Oxaloacetate + L-Glutamate (R00355, EC 2.6.1.1). Catalysed by aspartate aminotransferase: Mag101_09450.
- L-Glutamate => L-Glutamine. ATP + L-Glutamate + Ammonia <=> ADP + Orthophosphate + L-Glutamine (R00253, EC 6.3.1.2). Catalysed by glutamine synthetase: Mag101_08785, Mag101_10320, Mag101_13545, Mag101_13575, Mag101_16835.
- L-Glutamine => L-Glutamate. 2 L-Glutamate + NADP+ <=> L-Glutamine + 2-Oxoglutarate + NADPH + H+ (R00114, EC 1.4.1.13). Catalysed by glutamate synthase (NADPH) large chain: Mag101_01390; glutamate synthase (NADPH) small chain: Mag101_01395.
- Glycine <=> L-Serine. 5,10-Methylenetetrahydrofolate + Glycine + H2O <=> Tetrahydrofolate + L-Serine (R00945, EC 2.1.2.1). Catalysed by glycine hydroxymethyltransferase: glyA (Mag101_03010).
- L-Serine => Pyruvate. L-Serine <=> Pyruvate + Ammonia (R00220, EC 4.3.1.17, 4.3.1.19). Catalysed by L-serine dehydratase: Mag101_09275, Mag101_09625; threonine dehydratase: Mag101_02345, Mag101_11985.
- 2-Oxoglutarate <=> L-Glutamate. L-Alanine + 2-Oxoglutarate <=> Pyruvate + L-Glutamate (R00258, EC 2.6.1.2). Catalysed by alanine-synthesizing transaminase: Mag101_06420.
- (S)-1-Pyrroline-5-carboxylate => L-Proline. L-Proline + NAD+ <=> (S)-1-Pyrroline-5-carboxylate + NADH + H+ (R01248, EC 1.5.1.2). Catalysed by pyrroline-5-carboxylate reductase: Mag101_01125.
- O-Phospho-L-serine => L-Cysteine. O-Phospho-L-serine + Hydrogen sulfide <=> L-Cysteine + Orthophosphate (R07274, EC 2.5.1.47). Catalysed by cysteine synthase: Mag101_16750.
- L-Phenylalanine => L-Tyrosine. Tetrahydrobiopterin + L-Phenylalanine + Oxygen <=> Dihydrobiopterin + L-Tyrosine + H2O (R01795, EC 1.14.16.1). Catalysed by phenylalanine-4-hydroxylase: Mag101_09175.
- O-Acetyl-L-serine => S-Sulfo-L-cysteine. O-Acetyl-L-serine + Thiosulfate <=> S-Sulfo-L-cysteine + Acetate (R03132, EC 2.5.1.144). Catalysed by S-sulfo-L-cysteine synthase (O-acetyl-L-serine-dependent): Mag101_10520.
- L-Histidinol => L-Histidine. L-Histidinol + 2 NAD+ + H2O <=> L-Histidine + 2 NADH + 2 H+ (R01158, EC 1.1.1.23). Catalysed by histidinol dehydrogenase: Mag101_13430.
- L-Leucine <=> 4-Methyl-2-oxopentanoate. L-Leucine + 2-Oxoglutarate <=> 4-Methyl-2-oxopentanoate + L-Glutamate (R01090, EC 2.6.1.42). Catalysed by branched-chain amino acid aminotransferase: Mag101_02560, Mag101_14140.

## Modules complete in this genome
- Valine/isoleucine biosynthesis, pyruvate => valine / 2-oxobutanoate => isoleucine (M00019)
- Serine biosynthesis, glycerate-3P => serine (M00020)
- Cysteine biosynthesis, serine => cysteine (M00021)
- Shikimate pathway, phosphoenolpyruvate + erythrose-4P => chorismate (M00022)
- Tryptophan biosynthesis, chorismate => tryptophan (M00023)
- Histidine biosynthesis, PRPP => histidine (M00026)
- Ornithine biosynthesis, glutamate => ornithine (M00028)
- Ectoine biosynthesis, aspartate => ectoine (M00033)
- Citrate cycle, first carbon oxidation, oxaloacetate => 2-oxoglutarate (M00010)
- Glycolysis, core module involving three-carbon compounds (M00002)
- PRPP biosynthesis, ribose-5P => PRPP (M00005)
- Pentose phosphate pathway, non-oxidative phase, fructose-6P => ribose-5P (M00007)
- Proline biosynthesis, glutamate => proline (M00015)
- Lysine biosynthesis, succinyl-DAP pathway, aspartate => lysine (M00016)
- Isoleucine biosynthesis, threonine => 2-oxobutanoate => isoleucine (M00570)
- Leucine biosynthesis, 2-oxoisovalerate => 2-oxoisocaproate (M00432)
- Arginine biosynthesis, ornithine => arginine (M00844)
